Pathway: Methane metabolism - Chlamydia trachomatis D-LC
KEGG pathway ctf00680
Organism: Chlamydia trachomatis D-LC (Prokaryotes > Bacteria > Chlamydiota > Chlamydia)
The steps and any description are KEGG's general ones. This genome's genes are matched to them by orthology.
Class: Metabolism > Energy metabolism

## Reactions
Glycine => L-Serine. 5,10-Methylenetetrahydrofolate + Glycine + H2O <=> Tetrahydrofolate + L-Serine (R00945, EC 2.1.2.1). Catalysed by glycine hydroxymethyltransferase: glyA (CTDLC_0432).
2-Phospho-D-glycerate <=> Phosphoenolpyruvate. 2-Phospho-D-glycerate <=> Phosphoenolpyruvate + H2O (R00658, EC 4.2.1.11). Catalysed by enolase 1/2/3: eno (CTDLC_0587).
Oxaloacetate => (S)-Malate. (S)-Malate + NAD+ <=> Oxaloacetate + NADH + H+ (R00342, EC 1.1.1.37). Catalysed by malate dehydrogenase: mdhC (CTDLC_0376).
(2R)-3-Sulfolactate => 3-Sulfopyruvate. (2R)-3-Sulfolactate + NAD+ <=> 3-Sulfopyruvate + NADH + H+ (R07136, EC 1.1.1.37). Catalysed by malate dehydrogenase: mdhC.
Glycerone phosphate <=> D-Fructose 1,6-bisphosphate. D-Fructose 1,6-bisphosphate <=> Glycerone phosphate + D-Glyceraldehyde 3-phosphate (R01068, EC 4.1.2.13). Catalysed by fructose-bisphosphate aldolase, class I: dhnA (CTDLC_0215).
D-Fructose 6-phosphate => D-Fructose 1,6-bisphosphate. ATP + D-Fructose 6-phosphate <=> ADP + D-Fructose 1,6-bisphosphate (R00756, EC 2.7.1.11). Catalysed by 6-phosphofructokinase 1: pfkA_1 (CTDLC_0205).
L-Serine => 5,10-Methylenetetrahydromethanopterin. L-Serine + 5,6,7,8-Tetrahydromethanopterin <=> 5,10-Methylenetetrahydromethanopterin + Glycine + H2O (R09099, EC 2.1.2.1). Catalysed by glycine hydroxymethyltransferase: glyA.
2-Phospho-D-glycerate <=> 3-Phospho-D-glycerate (R01518, EC 5.4.2.11). Catalysed by 2,3-bisphosphoglycerate-dependent phosphoglycerate mutase: pgm (CTDLC_0722).
